human (SysBioChalmers/EnzymeConstrained_humanModels): N-glycan metabolism
Organism: Homo sapiens
82 reactions and 69 genes.

1. (2E, 6E)-Farnesyl Diphosphate Synthase, EC 2.5.1.10
   PPi + trans,trans,cis-geranyl-geranyl-pp <-> dimethylallyl-PP + farnesyl-PP  (cytosol)
   Genes: (GGPS1) or (FDPS)

2. HMR_7254, EC 2.5.1.87
   isopentenyl-pPP + 17.6 trans,trans,cis-geranyl-geranyl-pp -> 0.1 dehydrodolichol-diphosphate + 17.6 PPi  (cytosol)
   Genes: DHDDS

3. HMR 7255
   dehydrodolichol-diphosphate -> dolichyl-diphosphate  (cytosol)

4. Dolichyl-Diphosphate Phosphohydrolase, EC 3.6.1.43
   dolichyl-diphosphate + H2O -> dolichyl-phosphate + Pi  (cytosol)
   Genes: DOLPP1

5. HMR_7264, EC 2.7.8.15
   dolichyl-phosphate + UDP-N-acetylglucosamine -> N-acetyl-D-glucosaminyldiphosphodolichol + UMP  (cytosol)
   Genes: DPAGT1

6. HMR_7265, EC 2.4.1.141
   N-acetyl-D-glucosaminyldiphosphodolichol + UDP-N-acetylglucosamine -> N,N-chitobiosyldiphosphodolichol + UDP  (cytosol)
   Genes: (ALG13) or (ALG14)

7. HMR_7266, EC 2.4.1.142
   GDP-mannose + N,N-chitobiosyldiphosphodolichol -> beta-D-mannosyldiacetylchitobiosyldiphosphodolichol + GDP  (cytosol)
   Genes: ALG1

8. HMR_7267, EC 2.4.1.132
   beta-D-mannosyldiacetylchitobiosyldiphosphodolichol + GDP-mannose -> alpha-D-mannosyl-beta-D-mannosyl-diacetylchitobiosyldiphosphodolichol + GDP  (cytosol)
   Genes: ALG2

9. HMR_7268, EC 2.4.1.257
   alpha-D-mannosyl-beta-D-mannosyl-diacetylchitobiosyldiphosphodolichol + GDP-mannose -> G00005 + GDP  (cytosol)
   Genes: ALG2

10. HMR_7269, EC 2.4.1.131
   G00005 + GDP-mannose -> G10526 + GDP  (cytosol)
   Genes: ALG11

11. HMR_7270, EC 2.4.1.131
   G10526 + GDP-mannose -> G00006 + GDP  (cytosol)
   Genes: ALG11

12. HMR_7271, EC 2.4.1.83
   dolichyl-phosphate + GDP-mannose -> dolichyl-phosphate-D-mannose + GDP  (cytosol)
   Genes: (DPM1) or (DPM2) or (DPM3)

13. HMR_7258
   dehydrodolichol-diphosphate + H2O -> dehydrodolichol-phosphate + Pi  (cytosol)

14. HMR_7259
   dehydrodolichol-phosphate + H2O -> dehydrodolichol + Pi  (cytosol)

15. HMR_7260
   dehydrodolichol + H+ + NADPH -> dolichol + NADP+  (cytosol)

16. HMR_7263, EC 2.7.1.108
   CTP + dolichol -> CDP + dolichyl-phosphate  (cytosol)
   Genes: DOLK

17. HMR_7274, EC 2.4.1.258
   dolichyl-phosphate-D-mannose + G00006 -> dolichyl-phosphate + G10595  (endoplasmic reticulum)
   Genes: ALG3

18. HMR_7261, EC 2.4.1.256
   dolichyl-phosphate + H2O -> dolichol + Pi  (endoplasmic reticulum)
   Genes: ALG10

19. UDPglucose:Dolichyl-Phosphate Beta-D-Glucosyltransferase, EC 2.4.1.117
   dolichyl-phosphate + UDP-glucose -> dolichyl-D-glucosyl-phosphate + UDP  (endoplasmic reticulum)
   Genes: ALG5

20. HMR_7279, EC 2.4.1.267
   dolichyl-D-glucosyl-phosphate + G00007 -> dolichyl-phosphate + G10598  (endoplasmic reticulum)
   Genes: ALG6

21. HMR_7280, EC 2.4.1.265
   dolichyl-D-glucosyl-phosphate + G10598 -> dolichyl-phosphate + G10599  (endoplasmic reticulum)
   Genes: ALG8

22. HMR_7281, EC 2.4.1.256
   dolichyl-D-glucosyl-phosphate + G10599 -> (Glc)3 (GlcNAc)2 (Man)9 (PP-Dol)1 + dolichyl-phosphate  (endoplasmic reticulum)
   Genes: (ALG10) or (ALG10B)

23. HMR_7285, EC 2.4.99.18
   (Glc)3 (GlcNAc)2 (Man)9 (PP-Dol)1 + [protein]-L-asparagine -> (alpha-D-Glucosyl)3-(alpha-D-mannosyl)8-beta-D-mannosyl-diacetylchitobiosyl-L-asparagine (protein) + dolichyl-diphosphate  (endoplasmic reticulum)
   Genes: (TUSC3) or (RPN2) or (DAD1) or (STT3A) or (STT3B) or (RPN1) or (DDOST)

24. HMR_7286, EC 3.2.1.106
   (alpha-D-Glucosyl)3-(alpha-D-mannosyl)8-beta-D-mannosyl-diacetylchitobiosyl-L-asparagine (protein) + H2O -> (alpha-D-Glucosyl)2-(alpha-D-mannosyl)8-beta-D-mannosyl-diacetylchitobiosyl-L-asparagine (protein) + glucose  (endoplasmic reticulum)
   Genes: MOGS

25. HMR_7287, EC 3.2.1.84
   (alpha-D-Glucosyl)2-(alpha-D-mannosyl)8-beta-D-mannosyl-diacetylchitobiosyl-L-asparagine (protein) + H2O -> (alpha-D-Glucosyl)-(alpha-D-mannosyl)8-beta-D-mannosyl-diacetylchitobiosyl-L-asparagine (protein) + glucose  (endoplasmic reticulum)
   Genes: GANAB

26. HMR_7288
   (alpha-D-Glucosyl)-(alpha-D-mannosyl)8-beta-D-mannosyl-diacetylchitobiosyl-L-asparagine (protein) + H2O -> glucosyl-(alpha-D-mannosyl)7-beta-D-mannosyl-diacetylchitobiosyl-L-asparagine, isoform C (protein) + mannose  (endoplasmic reticulum)

27. HMR_7291, EC 3.2.1.113
   glucosyl-(alpha-D-mannosyl)7-beta-D-mannosyl-diacetylchitobiosyl-L-asparagine, isoform C (protein) + H2O -> glucosyl-(alpha-D-mannosyl)6-beta-D-mannosyl-diacetylchitobiosyl-L-asparagine (protein) + mannose  (endoplasmic reticulum)
   Genes: (MAN1A1) or (MAN1C1) or (MAN1B1) or (MAN1A2)

28. HMR_7289, EC 3.2.1.113
   (alpha-D-Glucosyl)-(alpha-D-mannosyl)8-beta-D-mannosyl-diacetylchitobiosyl-L-asparagine (protein) + H2O -> glucosyl-(alpha-D-mannosyl)7-beta-D-mannosyl-diacetylchitobiosyl-L-asparagine, isoform B (protein) + mannose  (endoplasmic reticulum)
   Genes: (MAN1A1) or (MAN1C1) or (MAN1B1) or (MAN1A2)

29. HMR_7292
   glucosyl-(alpha-D-mannosyl)7-beta-D-mannosyl-diacetylchitobiosyl-L-asparagine, isoform B (protein) + H2O -> glucosyl-(alpha-D-mannosyl)6-beta-D-mannosyl-diacetylchitobiosyl-L-asparagine (protein) + mannose  (endoplasmic reticulum)

30. HMR_7290
   (alpha-D-Glucosyl)-(alpha-D-mannosyl)8-beta-D-mannosyl-diacetylchitobiosyl-L-asparagine (protein) + H2O -> (alpha-D-mannosyl)8-beta-D-mannosyl-diacetylchitobiosyl-L-asparagine (protein) + glucose  (endoplasmic reticulum)

31. HMR_7293, EC 3.2.1.113
   (alpha-D-mannosyl)8-beta-D-mannosyl-diacetylchitobiosyl-L-asparagine (protein) + H2O -> (alpha-D-mannosyl)7-beta-D-mannosyl-diacetylchitobiosyl-L-asparagine, isoform B (protein) + mannose  (endoplasmic reticulum)
   Genes: (MAN1A1) or (MAN1C1) or (MAN1B1) or (MAN1A2)

32. HMR_8691
   dolichyl-diphosphate + H2O -> dolichyl-phosphate + Pi  (endoplasmic reticulum)
   Genes: DOLPP1

33. HMR_8692
   dolichyl-D-glucosyl-phosphate + H2O -> dolichyl-phosphate + glucose  (endoplasmic reticulum)

34. HMR_7275, EC 2.4.1.259
   dolichyl-phosphate-D-mannose + G10595 -> dolichyl-phosphate + G10596  (endoplasmic reticulum)
   Genes: ALG9

35. HMR_7276, EC 2.4.1.260
   dolichyl-phosphate-D-mannose + G10596 -> dolichyl-phosphate + G10597  (endoplasmic reticulum)
   Genes: ALG12

36. HMR_7277, EC 2.4.1.261
   dolichyl-phosphate-D-mannose + G10597 -> dolichyl-phosphate + G00007  (endoplasmic reticulum)
   Genes: ALG9

37. HMR_7301
   (alpha-D-Glucosyl)3-(alpha-D-mannosyl)8-beta-D-mannosyl-diacetylchitobiosyl-L-asparagine (protein) + 4 H2O -> (alpha-D-mannosyl)7-beta-D-mannosyl-diacetylchitobiosyl-L-asparagine, isoform A (protein) + 3 glucose + mannose  (Golgi apparatus)

38. HMR_7310, EC 3.2.1.113
   (alpha-D-mannosyl)7-beta-D-mannosyl-diacetylchitobiosyl-L-asparagine, isoform A (protein) + H2O -> (alpha-D-mannosyl)6-beta-D-mannosyl-diacetylchitobiosyl-L-asparagine (protein) (A) + mannose  (Golgi apparatus)
   Genes: (MAN1A1) or (MAN1C1) or (MAN1B1) or (MAN1A2)

39. HMR_7315, EC 3.2.1.113
   (alpha-D-mannosyl)6-beta-D-mannosyl-diacetylchitobiosyl-L-asparagine (protein) (A) + H2O -> (alpha-D-mannosyl)5-beta-D-mannosyl-diacetylchitobiosyl-L-asparagine (protein) (C) + mannose  (Golgi apparatus)
   Genes: (MAN1A1) or (MAN1C1) or (MAN1B1) or (MAN1A2)

40. HMR_7320, EC 3.2.1.113
   (alpha-D-mannosyl)5-beta-D-mannosyl-diacetylchitobiosyl-L-asparagine (protein) (C) + H2O -> (alpha-D-mannosyl)4-beta-D-mannosyl-diacetylchitobiosyl-L-asparagine (protein) + mannose  (Golgi apparatus)
   Genes: (MAN1A1) or (MAN1C1) or (MAN1B1) or (MAN1A2)

41. HMR_7323, EC 2.4.1.101
   (alpha-D-mannosyl)4-beta-D-mannosyl-diacetylchitobiosyl-L-asparagine (protein) + UDP-N-acetylglucosamine -> nm4masn + UDP  (Golgi apparatus)
   Genes: MGAT1

42. HMR_7324, EC 3.2.1.114
   2 H2O + nm4masn -> 2 mannose + nm2masn  (Golgi apparatus)
   Genes: (MAN2A1) or (MAN2A2)

43. HMR_7325, EC 2.4.1.143
   nm2masn + UDP-N-acetylglucosamine -> n2m2masn + UDP  (Golgi apparatus)
   Genes: MGAT2

44. HMR_7326, EC 2.4.1.144
   n2m2masn + UDP-N-acetylglucosamine -> n2m2nmasn + UDP  (Golgi apparatus)
   Genes: MGAT3

45. HMR_7327, EC 2.4.1.145
   n2m2masn + UDP-N-acetylglucosamine -> G00020 + UDP  (Golgi apparatus)
   Genes: (MGAT4A) or (MGAT4B) or (MGAT4C)

46. HMR 7328, EC 2.4.1.155
   G00020 + UDP-N-acetylglucosamine -> G00021 + UDP  (Golgi apparatus)
   Genes: MGAT5

47. Alpha-1, 6-Mannosyl-Glycoprotein 4-Beta-N-Acetylglucosaminyltransferase, EC 2.4.1.201
   G00021 + UDP-N-acetylglucosamine -> G00022 + UDP  (Golgi apparatus)
   Genes: MGAT4C

48. HMR_7332, EC 2.4.1.68
   GDP-L-fucose + n2m2masn -> fn2m2masn + GDP  (Golgi apparatus)
   Genes: FUT8

49. HMR_7333, EC 2.4.1.38
   fn2m2masn + 2 UDP-galactose -> l2fn2m2masn + 2 UDP  (Golgi apparatus)
   Genes: (B4GALT1) or (B4GALT2) or (B4GALT5) or (B4GALT3)

50. HMR_7334, EC 2.4.99.1
   2 CMP-N-acetylneuraminate + l2fn2m2masn -> 2 CMP + PA6  (Golgi apparatus)
   Genes: (ST6GAL1) or (ST6GAL2)

51. HMR_8693, EC 2.4.1.145
   n2m2masn + UDP-N-acetylglucosamine -> n3m2masn + UDP  (Golgi apparatus)
   Genes: (MGAT4A) or (MGAT4B) or (MGAT4C)

52. HMR_8694, EC 2.4.1.155
   n3m2masn + UDP-N-acetylglucosamine -> n4m2masn + UDP  (Golgi apparatus)
   Genes: MGAT5

53. HMR_8695
   n4m2masn + UDP-N-acetylglucosamine -> n5m2masn + UDP  (Golgi apparatus)

54. HMR_7313, EC 3.2.1.113
   (alpha-D-mannosyl)7-beta-D-mannosyl-diacetylchitobiosyl-L-asparagine, isoform A (protein) + H2O -> (alpha-D-mannosyl)6-beta-D-mannosyl-diacetylchitobiosyl-L-asparagine (protein) (C) + mannose  (Golgi apparatus)
   Genes: (MAN1A1) or (MAN1C1) or (MAN1B1) or (MAN1A2)

55. HMR_7319, EC 3.2.1.113
   (alpha-D-mannosyl)6-beta-D-mannosyl-diacetylchitobiosyl-L-asparagine (protein) (C) + H2O -> (alpha-D-mannosyl)5-beta-D-mannosyl-diacetylchitobiosyl-L-asparagine (protein) (C) + mannose  (Golgi apparatus)
   Genes: (MAN1A1) or (MAN1C1) or (MAN1B1) or (MAN1A2)

56. HMR_7302
   (alpha-D-Glucosyl)2-(alpha-D-mannosyl)8-beta-D-mannosyl-diacetylchitobiosyl-L-asparagine (protein) + 3 H2O -> (alpha-D-mannosyl)7-beta-D-mannosyl-diacetylchitobiosyl-L-asparagine, isoform A (protein) + 2 glucose + mannose  (Golgi apparatus)

57. HMR_7303
   (alpha-D-Glucosyl)-(alpha-D-mannosyl)8-beta-D-mannosyl-diacetylchitobiosyl-L-asparagine (protein) + 2 H2O -> (alpha-D-mannosyl)7-beta-D-mannosyl-diacetylchitobiosyl-L-asparagine, isoform A (protein) + glucose + mannose  (Golgi apparatus)

58. HMR_7304
   glucosyl-(alpha-D-mannosyl)7-beta-D-mannosyl-diacetylchitobiosyl-L-asparagine, isoform C (protein) + 2 H2O -> (alpha-D-mannosyl)6-beta-D-mannosyl-diacetylchitobiosyl-L-asparagine (protein) (C) + glucose + mannose  (Golgi apparatus)

59. HMR_7305
   glucosyl-(alpha-D-mannosyl)7-beta-D-mannosyl-diacetylchitobiosyl-L-asparagine, isoform B (protein) + 2 H2O -> (alpha-D-mannosyl)6-beta-D-mannosyl-diacetylchitobiosyl-L-asparagine (protein) (B2) + glucose + mannose  (Golgi apparatus)

60. HMR_7317, EC 3.2.1.113
   (alpha-D-mannosyl)6-beta-D-mannosyl-diacetylchitobiosyl-L-asparagine (protein) (B2) + H2O -> (alpha-D-mannosyl)5-beta-D-mannosyl-diacetylchitobiosyl-L-asparagine (protein) (B1) + mannose  (Golgi apparatus)
   Genes: (MAN1A1) or (MAN1C1) or (MAN1B1) or (MAN1A2)

61. HMR_7321, EC 3.2.1.113
   (alpha-D-mannosyl)5-beta-D-mannosyl-diacetylchitobiosyl-L-asparagine (protein) (B1) + H2O -> (alpha-D-mannosyl)4-beta-D-mannosyl-diacetylchitobiosyl-L-asparagine (protein) + mannose  (Golgi apparatus)
   Genes: (MAN1A1) or (MAN1C1) or (MAN1B1) or (MAN1A2)

62. HMR_7318, EC 3.2.1.113
   (alpha-D-mannosyl)6-beta-D-mannosyl-diacetylchitobiosyl-L-asparagine (protein) (B2) + H2O -> (alpha-D-mannosyl)5-beta-D-mannosyl-diacetylchitobiosyl-L-asparagine (protein) (B2) + mannose  (Golgi apparatus)
   Genes: (MAN1A1) or (MAN1C1) or (MAN1B1) or (MAN1A2)

63. HMR_7322, EC 3.2.1.113
   (alpha-D-mannosyl)5-beta-D-mannosyl-diacetylchitobiosyl-L-asparagine (protein) (B2) + H2O -> (alpha-D-mannosyl)4-beta-D-mannosyl-diacetylchitobiosyl-L-asparagine (protein) + mannose  (Golgi apparatus)
   Genes: (MAN1A1) or (MAN1C1) or (MAN1B1) or (MAN1A2)

64. HMR_7306
   glucosyl-(alpha-D-mannosyl)6-beta-D-mannosyl-diacetylchitobiosyl-L-asparagine (protein) + 2 H2O -> (alpha-D-mannosyl)5-beta-D-mannosyl-diacetylchitobiosyl-L-asparagine (protein) (B1) + glucose + mannose  (Golgi apparatus)

65. HMR_7308, EC 3.2.1.113
   (alpha-D-mannosyl)8-beta-D-mannosyl-diacetylchitobiosyl-L-asparagine (protein) + H2O -> (alpha-D-mannosyl)7-beta-D-mannosyl-diacetylchitobiosyl-L-asparagine, isoform A (protein) + mannose  (Golgi apparatus)
   Genes: (MAN1A1) or (MAN1C1) or (MAN1B1) or (MAN1A2)

66. HMR_7309, EC 3.2.1.113
   (alpha-D-mannosyl)8-beta-D-mannosyl-diacetylchitobiosyl-L-asparagine (protein) + H2O -> (alpha-D-mannosyl)7-beta-D-mannosyl-diacetylchitobiosyl-L-asparagine, isoform C (protein) + mannose  (Golgi apparatus)
   Genes: (MAN1A1) or (MAN1C1) or (MAN1B1) or (MAN1A2)

67. HMR_7314, EC 3.2.1.113
   (alpha-D-mannosyl)7-beta-D-mannosyl-diacetylchitobiosyl-L-asparagine, isoform C (protein) + H2O -> (alpha-D-mannosyl)6-beta-D-mannosyl-diacetylchitobiosyl-L-asparagine (protein) (C) + mannose  (Golgi apparatus)
   Genes: (MAN1A1) or (MAN1C1) or (MAN1B1) or (MAN1A2)

68. HMR_7311, EC 3.2.1.113
   (alpha-D-mannosyl)7-beta-D-mannosyl-diacetylchitobiosyl-L-asparagine, isoform B (protein) + H2O -> (alpha-D-mannosyl)6-beta-D-mannosyl-diacetylchitobiosyl-L-asparagine (protein) (B1) + mannose  (Golgi apparatus)
   Genes: (MAN1A1) or (MAN1C1) or (MAN1B1) or (MAN1A2)

69. HMR_7316, EC 3.2.1.113
   (alpha-D-mannosyl)6-beta-D-mannosyl-diacetylchitobiosyl-L-asparagine (protein) (B1) + H2O -> (alpha-D-mannosyl)5-beta-D-mannosyl-diacetylchitobiosyl-L-asparagine (protein) (B1) + mannose  (Golgi apparatus)
   Genes: (MAN1A1) or (MAN1C1) or (MAN1B1) or (MAN1A2)

70. HMR_7312, EC 3.2.1.113
   (alpha-D-mannosyl)7-beta-D-mannosyl-diacetylchitobiosyl-L-asparagine, isoform B (protein) + H2O -> (alpha-D-mannosyl)6-beta-D-mannosyl-diacetylchitobiosyl-L-asparagine (protein) (B2) + mannose  (Golgi apparatus)
   Genes: (MAN1A1) or (MAN1C1) or (MAN1B1) or (MAN1A2)

71. HMR_7580, EC 3.2.1.51
   H2O + PA6 -> 6-deoxy-L-galactose + de-Fuc form of PA6  (extracellular)
   Genes: (FUCA2) or (FUCA1)

72. HMR_7582, EC 3.2.1.51
   H2O + PA6 -> 6-deoxy-L-galactose + de-Fuc form of PA6  (lysosome)
   Genes: (FUCA2) or (FUCA1)

73. HMR_7574, EC 3.5.1.26
   de-Fuc form of PA6 + H2O -> [protein]-L-asparagine + de-Fuc form of PA6 (wo peptide linkage)  (lysosome)
   Genes: AGA

74. HMR_7575, EC 3.2.1.96
   de-Fuc form of PA6 (wo peptide linkage) + H2O -> de-Fuc, GlcNAc removed PA6 (wo peptide linkage) + N-acetylglucosamine  (lysosome)
   Genes: ENGASE

75. HMR_7576, EC 3.4.16.5, 3.2.1.18, 3.2.1.23
   de-Fuc, GlcNAc removed PA6 (wo peptide linkage) + 2 H2O -> l2n2m2mn + 2 N-acetylneuraminate  (lysosome)
   Genes: (CTSA) or (NEU2) or (NEU3) or (GLB1) or (NEU4) or (NEU1) or (NEU1)

76. HMR_7577, EC 3.1.6.4, 3.2.1.18, 3.2.1.23, 3.4.16.5
   2 H2O + l2n2m2mn -> 2 galactose + n2m2mn  (lysosome)
   Genes: (CTSA) or (GALNS) or (GLB1) or (NEU1)

77. HMR_7578, EC 3.2.1.52
   2 H2O + n2m2mn -> (alpha-D-mannosyl)2-beta-D-mannosyl-N-acetylglucosamine + 2 N-acetylglucosamine  (lysosome)
   Genes: (HEXB) or (HEXD [HEXDC]) or (HEXA)

78. HMR_7428, EC 3.2.1.24
   (alpha-D-mannosyl)2-beta-D-mannosyl-N-acetylglucosamine + 2 H2O -> beta-1,4-mannose-N-acetylglucosamine + 2 mannose  (lysosome)
   Genes: (MAN2B2) or (MAN2B1) or (MAN2C1)

79. HMR_7429, EC 3.2.1.25
   beta-1,4-mannose-N-acetylglucosamine + H2O -> mannose + N-acetylglucosamine  (lysosome)
   Genes: MANBA

80. HMR_7585, EC 3.5.1.26
   H2O + n2m2nmasn -> [protein]-L-asparagine + n2m2nm  (lysosome)
   Genes: AGA

81. HMR_7586
   H2O + n2m2nm -> n2m2nmn + N-acetylglucosamine  (lysosome)
   Genes: ENGASE

82. HMR_7587, EC 3.2.1.52
   3 H2O + n2m2nmn -> (alpha-D-mannosyl)2-beta-D-mannosyl-N-acetylglucosamine + 3 N-acetylglucosamine  (lysosome)
   Genes: (HEXB) or (HEXD [HEXDC]) or (HEXA)